AGORA2 Streptococcus mutans TCI 173: Starch and sucrose metabolism
Organism: Streptococcus mutans TCI 173
20 reactions and 14 genes.

1. Amylomaltase (maltotriose) (AMALT1), EC 2.4.1.25
   Maltose + maltotriose => D-glucose + Maltotetraose  (cytosol)
   Genes: K97_RS0106920

2. beta-glucosidase (methyl-alpha-D-glucoside) (MADGBG), EC 3.2.1.21
   Water + alpha-Methyl-D-glucoside <=> D-glucose + methanol  (cytosol)
   Genes: K97_RS0104340

3. beta-glucosidase (MBDGBG), EC 3.2.1.21
   Water + beta-Methylglucoside <=> D-glucose + methanol  (cytosol)
   Genes: K97_RS0104340

4. Sucrose:sucrose 1F-beta-D-fructosyltransferase (S1FBFRCTSLT)
   2 Sucrose <=> 1F-beta-D-Fructosylsucrose + D-glucose  (cytosol)
   Genes: WP_019805844.1 or K97_RS0102020

5. Amylomaltase (maltotetraose) (AMALT2), EC 2.4.1.25
   Maltose + Maltotetraose => D-glucose + maltopentaose  (cytosol)
   Genes: K97_RS0106920

6. Amylomaltase (maltopentaose) (AMALT3), EC 2.4.1.25
   Maltose + maltopentaose => D-glucose + Maltohexaose  (cytosol)
   Genes: K97_RS0106920

7. Amylomaltase (maltohexaose) (AMALT4), EC 2.4.1.25
   Maltose + Maltohexaose => D-glucose + maltoheptaose  (cytosol)
   Genes: K97_RS0106920

8. Maltodextrin phosphorylase (maltoheptaose) (MLTP3), EC 2.4.1.1
   maltoheptaose + hydrogenphosphate <=> D-Glucose 1-phosphate + Maltohexaose  (cytosol)
   Genes: K97_RS0106915

9. 3 phospho D glyceroyl phosphate alpha D glucose 1 phosphate 6 phosphotransferase (G16BPS)
   3-Phospho-D-glyceroyl phosphate + D-Glucose 1-phosphate <=> 3-Phospho-D-glycerate + Alpha-D-Glucose 1,6-bisphosphate  (cytosol)
   Genes: K97_RS0105290

10. Maltodextrin phosphorylase (maltopentaose) (MLTP1), EC 2.4.1.1
   maltopentaose + hydrogenphosphate <=> D-Glucose 1-phosphate + Maltotetraose  (cytosol)
   Genes: K97_RS0106915

11. Maltodextrin phosphorylase (maltohexaose) (MLTP2), EC 2.4.1.1
   Maltohexaose + hydrogenphosphate <=> D-Glucose 1-phosphate + maltopentaose  (cytosol)
   Genes: K97_RS0106915

12. Alpha-Amylase, Extracellular (Strch1 -> Strch2) (AMY1e)
   8 Water + starch, structure 1 (1,6-{7[1,4-Glc], 4[1,4-Glc]}) => 8 D-glucose + starch, structure 2 (1,6-{2[1,4-Glc], [1,4-Glc]})  (extracellular space)

13. Oligo-1, 6-Glucosidase (Strch2 ->Strch3), Extracellular (O16G2e)
   Water + starch, structure 2 (1,6-{2[1,4-Glc], [1,4-Glc]}) => D-glucose + Maltose  (extracellular space)

14. 1,4-beta-D-Glucan glucohydrolase (BGLA), EC 3.2.1.21
   cellobiose + Water => 2 D-glucose  (cytosol)
   Genes: K97_RS0104340

15. beta-fructofuranosidase (FFSD), EC 3.2.1.26
   Water + Sucrose 6-phosphate => D-Fructose + D-Glucose 6-phosphate  (cytosol)
   Genes: K97_RS0100340

16. glycogen synthase (ADPGlc) (GLCS1), EC 2.4.1.21
   ADP alpha-D-glucoside(2-) => ADP + Glycogen + proton  (cytosol)
   Genes: K97_RS0106790

17. glycogen phosphorylase (GLCP)
   Glycogen + hydrogenphosphate => D-Glucose 1-phosphate  (cytosol)
   Genes: K97_RS0106915 or (WP_002268558.1 or K97_RS0106785 or WP_002266949.1)

18. Alpha-Glucosidase (MALT), EC 3.2.1.20
   Water + Maltose => 2 D-glucose  (cytosol)
   Genes: WP_002266724.1 or K97_RS0100460

19. maltose-6-phosphate hydrolase (MALT6PH), EC 3.2.1.122
   Water + Maltose 6-phosphate => D-Glucose 6-phosphate + D-glucose  (cytosol)

20. trehalose-6-phosphate hydrolase (TRE6PH), EC 3.2.1.93
   Water + alpha,alpha-Trehalose 6-phosphate => D-Glucose 6-phosphate + D-glucose  (cytosol)
   Genes: K97_RS0108970